Saccharomyces_cerevisiae_(baker's_yeast)_SEED_model (yw595/SEED), a genome-scale metabolic model of Saccharomyces cerevisiae: subsystems with one or two reactions
The model file names no subsystems; reactions are grouped by the subsystem or pathway that their identifiers have in BiGG, VMH, KEGG or MetaCyc, so a group may be only a fragment of its pathway.

Phenylalanine metabolism
- H2O + H+ + 2-Phenylacetamide <=> NH3 + PACT in the cytosol. 2-phenylacetamide amidohydrolase (EC 3.5.1.4), encoded by AMD2 [YDR242W].
- 2-Oxoglutarate + L-Phenylalanine <=> L-Glutamate + Phenylpyruvate in the cytosol. L-Phenylalanine:2-oxoglutarate aminotransferase (EC 2.6.1.1, 2.6.1.9), encoded by ARO9 [YHR137W].

Sulfur metabolism
- Phosphate + APS => ADP + Sulfate in the cytosol. ADP:sulfate adenylyltransferase (EC 2.7.7.5), encoded by APA1 [YCL050C].
- 3 NADPH + 4 H+ + Sulfite => 3 H2O + 3 NADP + H2S in the cytosol. hydrogen-sulfide:NADP+ oxidoreductase (EC 1.8.2.2), encoded by (MET5 [YJR137C]) or (MET10 [YFR030W]).

mitochondrial L-carnitine shuttle
- Carnitine [mitochondria] + O-Acetylcarnitine [cytosol] <=> Carnitine [cytosol] + O-Acetylcarnitine [mitochondria]. carnithine-acetylcarnithine carrier, mitochondrial, encoded by CRC1 [YOR100C].

N-Glycan biosynthesis
- CTP + Dolichol <=> CDP + Dolichyl phosphate in the cytosol. CTP:dolichol O-phosphotransferase (EC 2.7.1.108), encoded by SEC59 [YMR013C].
- GDP-mannose + Dolichyl phosphate <=> GDP + Dolichyl phosphate D-mannose in the cytosol. GDPmannose:dolichyl-phosphate O-beta-D-mannosyltransferase (EC 2.4.1.83), encoded by DPM1 [YPR183W].

superpathway of allantoin degradation in yeast
- H2O + ATP + CO2 + Urea <=> ADP + Phosphate + 2 H+ + Allophanate in the cytosol. Urea carboxylase (EC 6.3.4.6), encoded by DUR12 [YBR208C].

Fatty Acid Degradation
- 2 Acetyl-CoA <=> CoA + Acetoacetyl-CoA in the cytosol. Acetyl-CoA:acetyl-CoA C-acetyltransferase (EC 2.3.1.9), encoded by ERG10 [YPL028W].

superpathway of ergosterol biosynthesis I
- NADPH + O2 + 2 H+ + Episterol <=> 2 H2O + NADP + 5,7,24(28)-Ergostatrienol in the cytosol. C-5 sterol desaturase, encoded by ERG3 [YLR056W].
- NADPH + O2 + 5,7,24(28)-Ergostatrienol <=> 2 H2O + NADP + 5,7,22,24(28)-Ergostatetraenol in the cytosol. Cytochrome P450 61, encoded by ERG5 [YMR015C].

superpathway of fatty acid biosynthesis II (plant)
- ATP + CoA + H+ + ddca => PPi + AMP + Lauroyl-CoA in the cytosol. fatty-acid--CoA ligase (dodecanoate), peroxisomal (EC 6.2.1.3), encoded by (FAA1 [YOR317W]) or (FAA2 [YER015W]).

long-chain fatty acid activation
- ATP + CoA + H+ + Myristic acid => PPi + AMP + Myristoyl-CoA in the cytosol. fatty-acid--CoA ligase (tetradecanoate) (EC 6.2.1.3), encoded by FAA1 [YOR317W].

fatty acid salvage
- ATP + CoA + H+ + Decanoate => PPi + AMP + Decanoyl-CoA in the cytosol. fatty-acid--CoA ligase (decanoate), peroxisomal (EC 6.2.1.3), encoded by FAA2 [YER015W].

superpathway of chorismate metabolism
- H2O + GTP => Formate + H+ + 7,8-Dihydroneopterin 3'-triphosphate in the cytosol. GTP 7,8-8,9-dihydrolase (EC 3.5.4.16), encoded by FOL2 [YGR267C].

glycerol degradation I
- Glycerol [cytosol] <=> Glycerol [extracellular]. glycerol transport in/out via diffusion reversible, encoded by FPS1 [YLL043W].

Synthesis and degradation of ketone bodies
- H2O + Acetyl-CoA + Acetoacetyl-CoA => CoA + H+ + HMG-CoA in the cytosol. (S)-3-Hydroxy-3-methylglutaryl-CoA acetoacetyl-CoA-lyase (EC 2.3.3.10), encoded by ERG13 [YML126C].

(aminomethyl)phosphonate degradation
- H2O + PPi => 2 Phosphate + 2 H+ in the cytosol. Pyrophosphate phosphohydrolase (EC 3.6.1.1), encoded by IPP1 [YBR011C].

superpathway of cytosolic glycolysis (plants), pyruvate dehydrogenase and TCA cycle
- NAD + CoA + 2-Oxoglutarate <=> NADH + CO2 + Succinyl-CoA in the cytosol. 2-Oxogluterate dehydrogenase (EC 1.8.1.4), encoded by KGD1 [YIL125W].

C5-Branched dibasic acid metabolism
- ATP + CoA + Itaconate <=> ADP + Phosphate + Itaconyl-CoA in the cytosol. Itaconate:CoA ligase (ADP-forming) (EC 6.2.1.5), encoded by LSC1 [YOR142W].

S-methyl-5-thio-alpha-D-ribose 1-phosphate degradation II
- MTTL + O-Acetyl-L-homoserine <=> Acetate + L-Methionine + H+ in the cytosol. O-Acetyl-L-homoserine acetate-lyase (adding methanethiol) (EC 2.5.1.49), encoded by MET17 [YLR303W].

Cyanoamino acid metabolism
- 2 H2O + H+ + alpha-Aminopropiononitrile <=> NH3 + L-Alanine in the cytosol. nitrilase (EC 3.5.5.1), encoded by NIT2 [YJL126W].
- 2 H2O + H+ + 4-Amino-4-cyanobutanoic acid <=> NH3 + L-Glutamate in the cytosol. gamma-Amino-gamma-cyanobutanoate aminohydrolase (EC 3.5.5.1), encoded by NIT2 [YJL126W].

Carbon fixation pathways in prokaryotes
- FAD + Succinate <=> Fumarate + FADH2 in the cytosol. Succinate:(acceptor) oxidoreductase (EC 1.3.99.1), encoded by (OSM1 [YJR051W]) or (SDH3 [YKL141W]).

ubiquinol-9 biosynthesis (prokaryotic)
- H+ + Nonaprenyl-4-hydroxybenzoate <=> CO2 + 2-nonaprenylphenol in the cytosol. Phenylacrylic acid decarboxylase (EC 4.1.1.-, 4.1.1.98), encoded by PAD1 [YDR538W].

pyruvate fermentation to ethanol II
- Pyruvate + H+ => CO2 + Acetaldehyde in the cytosol. Pyruvate carboxy-lyase (EC 4.1.1.1), encoded by (PDC1 [YLR044C]) or (PDC5 [YLR134W]) or (PDC6 [YGR087C]).

sedoheptulose bisphosphate bypass
- ATP + Sedoheptulose7-phosphate <=> ADP + Sedoheptulose 1,7-bisphosphate in the cytosol. ATP:Sedoheptulose 7-phosphate 1-phosphotransferase (EC 2.7.1.11), encoded by PFK1 [YGR240C].

Fatty acid elongation
- Acetyl-CoA + Butyryl-CoA <=> CoA + 3-Oxohexanoyl-CoA in the cytosol. Acetyl-CoA:acetyl-CoA C-acetyltransferase (EC 2.3.1.9), encoded by POT1 [YIL160C].

trehalose biosynthesis I
- UDP-glucose + D-glucose-6-phosphate <=> UDP + Trehalose 6-phosphate in the cytosol. UDPglucose:D-glucose-6-phosphate 1-alpha-D-glucosyltransferase (EC 2.4.1.15), encoded by (TPS1 [YBR126C]) or (TPS3 [YMR261C]) or (TSL1 [YML100W]).

beta-Alanine metabolism
- L-Aspartate + H+ => CO2 + beta-Alanine in the cytosol. L-Aspartate 1-carboxy-lyase (EC 4.1.1.15), encoded by unknown gene.
- ATP + beta-Alanine + Pantoate => PPi + AMP + PAN in the cytosol. (R)-Pantoate:beta-alanine ligase (AMP-forming) (EC 6.3.2.1), encoded by PAN6 [YIL145C].

Pentose and glucuronate interconversions
- UTP + Glucose-1-phosphate <=> PPi + UDP-glucose in the cytosol. UTP:alpha-D-glucose-1-phosphate uridylyltransferase (EC 2.7.7.9), encoded by (UGP1 [YKL035W]) or (YHL012W).
- ATP + D-Lyxulose <=> ADP + D-Xylulose5-phosphate in the cytosol. ATP:D-xylulose 5-phosphotransferase (EC 2.7.1.17), encoded by XKS1 [YGR194C].

NAD de novo biosynthesis II (from tryptophan)
- NADPH + O2 + H+ + L-Kynurenine <=> H2O + NADP + 3-Hydroxykynurenine in the cytosol. Kynurenine 3-monooxygenase (EC 1.14.13.9), encoded by BNA4 [YBL098W].
- H2O + 3-Hydroxykynurenine <=> L-Alanine + H+ + 3-Hydroxyanthranilate in the cytosol. Kynureninase (EC 3.7.1.3), encoded by BNA5 [YLR231C].

pentose phosphate pathway (oxidative branch) I
- NADP + D-glucose-6-phosphate <=> NADPH + H+ + 6-phospho-D-glucono-1-5-lactone in the cytosol. D-Glucose-6-phosphate:NADP+ 1-oxoreductase (EC 1.1.1.363, 1.1.1.49), encoded by ZWF1 [YNL241C].